pyruvate fermentation to propanoate I in an organism or community that the file does not name
Subsystem of C_beijerinckii_13821 (DriesClose/Validation-PaRMMoSaHN), a genome-scale metabolic model of an organism or community that the file does not name. It holds 8 reactions and 10 genes.

1. (S)-2-Methyl-3-oxopropanoyl-CoA:pyruvate carboxyltransferase, EC 2.1.3.1
   Pyruvate + D-methylmalonyl-CoA <-> Oxaloacetate + Propionyl-CoA  (cytosol)
   Genes: EGBHEG_06090

2. (S)-malate hydro-lyase (fumarate-forming), EC 4.2.1.2
   L-Malate <-> H2O + Fumarate  (cytosol)
   Genes: EGBHEG_02865 or EGBHEG_15415 or EGBHEG_15620

3. fumarate reductase, EC 1.3.5.4
   Fumarate + Menaquinol 8 -> Succinate + Menaquinone 8  (cytosol)
   Genes: (EGBHEG_01485 or EGBHEG_01490) and EGBHEG_10445 and (EGBHEG_12410 or EGBHEG_13020) and EGBHEG_17090

4. fumarate reductase complex (i.e. FRD, involved in anaerobic respiration, repressed in aerobic respiration), EC 1.3.5.1
   Succinate + Ubiquinone-8 -> Fumarate + Ubiquinol-8  (cytosol)
   Genes: EGBHEG_17090

5. fumarate reductase, EC 1.3.5.4
   Fumarate + 2-Demethylmenaquinol 8 -> Succinate + 2-Demethylmenaquinone 8  (cytosol)
   Genes: (EGBHEG_01485 or EGBHEG_01490) and EGBHEG_10445 and (EGBHEG_12410 or EGBHEG_13020) and EGBHEG_17090

6. Succinic dehydrogenase, EC 1.3.5.1
   Succinate + Ubiquinone-6 -> Fumarate + Ubiquinol-6  (cytosol)
   Genes: EGBHEG_17090

7. succinate dehydrogenase (menaquinol 7:0 proton), EC 1.3.5.4
   Fumarate [cytosol] + mql7 [extracellular space] <-> Succinate [cytosol] + Menaquinone 7 [extracellular space]
   Genes: (EGBHEG_01485 or EGBHEG_01490) and EGBHEG_10445 and (EGBHEG_12410 or EGBHEG_13020) and EGBHEG_17090

8. succinate dehydrogenase (methylmenaquinol 7: 0proton), EC 1.3.5.4
   Fumarate [cytosol] + methymenaquinol 7 [extracellular space] -> Succinate [cytosol] + methylmenaquinone 7 [extracellular space]
   Genes: (EGBHEG_01485 or EGBHEG_01490) and EGBHEG_10445 and (EGBHEG_12410 or EGBHEG_13020) and EGBHEG_17090

Genes: EGBHEG_06090, EGBHEG_02865, EGBHEG_15415, EGBHEG_15620, EGBHEG_01485, EGBHEG_01490, EGBHEG_10445, EGBHEG_12410, EGBHEG_13020, EGBHEG_17090